Synthesis and degradation of ketone bodies in Ralstonia solanacearum (strain GMI1000)
Subsystem of Path2Models BMID000000141032, a genome-scale metabolic model of Ralstonia solanacearum (strain GMI1000). It holds 5 reactions and 13 genes.
The model assigns no subsystems; reactions are grouped by the KEGG pathway of their KEGG reaction, so a group may be only a fragment of its pathway. Arrows are two-way because the pipeline did not curate directions.

reaction | equation | compartment | EC | gene rule | PMID
(R)-3-Hydroxybutanoate:NAD+ oxidoreductase | (R)-3-hydroxybutanoate + NAD(+) ⇌ H(+) + NADH(2-) + acetoacetate | intracellular | 1.1.1.30 | RS02396 or RSc1572 or MetaCyc_GCVU_4568_MONOMER or MetaCyc_GCVU_1601_MONOMER | -
(S)-3-hydroxy-3-methylglutaryl-CoA acetoacetate-lyase (acetyl-CoA-forming) | acetoacetate + acetyl-CoA(4-) ⇌ (3S)-3-hydroxy-3-methylglutaryl-CoA(5-) | intracellular | 4.1.3.4 | RSc0261 or MetaCyc_GCVU_262_MONOMER | -
Acetoacetate carboxy-lyase (acetone-forming) | H(+) + acetoacetate ⇌ CO(2) + acetone | intracellular | 4.1.1.4 | RSp1058 | -
succinyl-CoA:acetoacetate CoA-transferase | acetoacetate + succinyl-CoA(5-) ⇌ acetoacetyl-CoA(4-) + succinate(2-) | intracellular | 2.8.3.5 | RSc1570 or RSc1571 | -
Acetyl-CoA:acetyl-CoA C-acetyltransferase | CoA + acetoacetyl-CoA(4-) ⇌ 2 acetyl-CoA(4-) | intracellular | 2.3.1.16, 2.3.1.9 | RSc0276 or RSc1632 or RSc1637 or RSc1761 | -